One subsystem of AGORA2 Escherichia coli F11, a genome-scale metabolic model of Escherichia coli F11, version 2.01: 11 reactions and 17 genes.

- 5-amino-1-(5-phospho-D-ribosyl)imidazole + Water → 4-Amino-5-hydroxymethyl-2-methylpyrimidine + glycolaldehyde + 0.5 O2 + hydrogenphosphate in the cytosol. 4-amino-5-hydroxymethyl-2-methylpyrimidine synthetase, encoded by ECF11_RS23370.
- 4-Amino-5-hydroxymethyl-2-methylpyrimidine + ATP → 4-Amino-2-methyl-5-phosphomethylpyrimidine + ADP + proton in the cytosol. hydroxymethylpyrimidine kinase (ATP) (EC 2.7.1.49), encoded by ECF11_RS00845.
- 4-Amino-2-methyl-5-phosphomethylpyrimidine + ATP → 2-Methyl-4-amino-5-hydroxymethylpyrimidine diphosphate + ADP in the cytosol. phosphomethylpyrimidine kinase (EC 2.7.4.7), encoded by ECF11_RS00845.
- 2-Methyl-4-amino-5-hydroxymethylpyrimidine diphosphate + 4-Methyl-5-(2-phosphoethyl)-thiazole + proton → Diphosphate + Thiamin monophosphate in the cytosol. thiamine-phosphate diphosphorylase (EC 2.5.1.3), encoded by ECF11_RS23365.
- Water + Thiamin monophosphate → hydrogenphosphate + Thiamin in the cytosol. Thiamin Phosphatase (EC 3.1.3.1, 3.1.3.100, 3.1.3.2), encoded by WP_001298457.1.
- ATP + Thiamin → ADP + proton + Thiamin monophosphate in the cytosol. thiamine kinase (EC 2.7.1.89), encoded by ECF11_RS16565 or WP_001116595.1.
- ATP + Thiamin monophosphate → ADP + Thiamine diphosphate in the cytosol. thiamine-phosphate kinase (EC 2.7.4.16), encoded by WP_000742109.1 or ECF11_RS19120.
- Water + Thiamin → 4-Amino-5-hydroxymethyl-2-methylpyrimidine + 4-Methyl-5-(2-hydroxyethyl)-thiazole + proton in the cytosol. thiaminase (EC 3.5.99.2), encoded by WP_001237072.1 or ECF11_RS21550 or WP_000766886.1.
- 4-Methyl-5-(2-hydroxyethyl)-thiazole + ATP → 4-Methyl-5-(2-phosphoethyl)-thiazole + ADP + proton in the cytosol. hydroxyethylthiazole kinase (EC 2.7.1.50), encoded by ECF11_RS00850 or WP_001195581.1.
- 5-amino-1-(5-phospho-D-ribosyl)imidazole + Water + Nicotinamide adenine dinucleotide → 4-Amino-2-methyl-5-phosphomethylpyrimidine + 2 Formate + 3 proton + Nicotinamide adenine dinucleotide - reduced in the cytosol. 4-amino-2-methyl-5-phosphomethylpyrimidine synthetase, no gene assigned.
- ATP + L-cysteine + 1-deoxy-D-xylulose 5-phosphate + L-tyrosine → 4-Hydroxy-benzyl alcohol + 4-Methyl-5-(2-phosphoethyl)-thiazole + L-alanine + AMP + Carbon dioxide + Water + proton + Diphosphate in the cytosol. thiazole phosphate synthesis, encoded by unknown genes and (ECF11_RS23355 or WP_001166250.1) and unknown gene and ECF11_RS23360 and ECF11_RS23350.

Subsystem: Thiamine metabolism